Fructose and mannose metabolism in Bacteroides salyersiae WAL 10018 = DSM 18765 = JCM 12988
Subsystem of AGORA 1.03 Bacteroides salyersiae WAL 10018 = DSM 18765 = JCM 12988, a genome-scale metabolic model of Bacteroides salyersiae WAL 10018 = DSM 18765 = JCM 12988. It holds 15 reactions and 19 genes.

1. D-Fructose 1-Phosphate D-Glyceraldehyde-3-Phosphate-Lyase, EC 4.1.2.13
   D-Fructose 1-phosphate <=> Dihydroxyacetone phosphate + D-Glyceraldehyde  (cytosol)
   Genes: g.29562.CDS.2448

2. L-fuculose 1-phosphate aldolase, EC 4.1.2.17
   L-Fuculose 1-phosphate <=> Dihydroxyacetone phosphate + (S)-lactaldehyde  (cytosol)
   Genes: g.29562.CDS.1206

3. Rhamnulose-1-phosphate aldolase, EC 4.1.2.19
   L-Rhamnulose 1-phosphate <=> Dihydroxyacetone phosphate + (S)-lactaldehyde  (cytosol)
   Genes: g.29562.CDS.1263

4. Triokinase, EC 2.7.1.28
   ATP + D-Glyceraldehyde => ADP + Glyceraldehyde 3-phosphate + H+  (cytosol)
   Genes: g.29562.CDS.257

5. L-fucose isomerase, EC 5.3.1.3
   L-fucose <=> L-fuculose  (cytosol)
   Genes: g.29562.CDS.1500

6. L-fuculokinase, EC 2.7.1.51
   ATP + L-fuculose => ADP + L-Fuculose 1-phosphate + H+  (cytosol)
   Genes: g.29562.CDS.1030

7. GDP-L-Fucose Synthase, EC 1.1.1.271
   GDP-4-dehydro-6-deoxy-alpha-D-mannose(2-) + H+ + NADPH => GDP-L-fucose(2-) + NADP+  (cytosol)
   Genes: g.29562.CDS.344

8. Hexokinase (D-Mannose:ATP), EC 2.7.1.1, 2.7.1.7
   ATP + D-Mannose => ADP + H+ + D-Mannose 6-phosphate  (cytosol)

9. Mannose-6-Phosphate Isomerase, EC 5.3.1.8
   D-Mannose 6-phosphate <=> D-Fructose 6-phosphate  (cytosol)
   Genes: g.29562.CDS.482 or (g.29562.CDS.2696 or g.29562.CDS.3329)

10. Phosphomannomutase, EC 5.4.2.8
   D-Mannose 1-phosphate <=> D-Mannose 6-phosphate  (cytosol)
   Genes: g.29562.CDS.4086

11. Mannose-1-Phosphate Guanylyltransferase (GDP), EC 2.7.7.22
   GDP + H+ + D-Mannose 1-phosphate => GDP-alpha-D-mannose(2-) + phosphate  (cytosol)
   Genes: g.29562.CDS.2633 or g.29562.CDS.2633

12. L-rhamnose isomerase, EC 5.3.1.14
   L-Rhamnose <=> L-Rhamnulose  (cytosol)
   Genes: g.29562.CDS.1546 or g.29562.CDS.1546

13. rhamnulokinase, EC 2.7.1.5
   ATP + L-Rhamnulose => ADP + H+ + L-Rhamnulose 1-phosphate  (cytosol)
   Genes: g.29562.CDS.1862

14. xylose isomerase, EC 5.3.1.5
   D-glucose <=> D-Fructose  (cytosol)
   Genes: g.29562.CDS.3283 or (g.29562.CDS.3018 or g.29562.CDS.3993)

15. Hexokinase (D-Fructose:ATP), EC 2.7.1.1, 2.7.1.4
   ATP + D-Fructose => ADP + D-Fructose 6-phosphate + H+  (cytosol)
   Genes: g.29562.CDS.1691 or g.29562.CDS.2506

Genes: g.29562.CDS.2448, g.29562.CDS.1500, g.29562.CDS.1030, g.29562.CDS.1206, g.29562.CDS.344, g.29562.CDS.1691, g.29562.CDS.2506, g.29562.CDS.2633, g.29562.CDS.482, g.29562.CDS.2696, g.29562.CDS.3329, g.29562.CDS.4086, g.29562.CDS.1546, g.29562.CDS.1862, g.29562.CDS.1263, g.29562.CDS.257, g.29562.CDS.3283, g.29562.CDS.3018, g.29562.CDS.3993